Sulfur metabolism - Limosilactobacillus fermentum IFO 3956
KEGG pathway lfe00920
Organism: Limosilactobacillus fermentum IFO 3956 (Prokaryotes > Bacteria > Bacilli > Limosilactobacillus)
Genes are placed on KEGG's reference pathway by orthology. The organism may not use every step.
Class: Metabolism > Energy metabolism

## Cysteine biosynthesis, serine => cysteine (module M00021, complete in this genome)
(1) L-Serine => O-Acetyl-L-serine. L-Serine + Acetyl-CoA <=> O-Acetyl-L-serine + CoA (R00586, EC 2.3.1.30). Catalysed by serine O-acetyltransferase: LAF_0345.
(2) O-Acetyl-L-serine + Hydrogen sulfide => L-Cysteine. O-Acetyl-L-serine + Hydrogen sulfide <=> L-Cysteine + Acetate (R00897, EC 2.5.1.47). Catalysed by cysteine synthase: LAF_0346, LAF_0974.

## Further reactions
- 3'-Phosphoadenylyl sulfate => Adenylyl sulfate. 3'-Phosphoadenylyl sulfate + H2O <=> Adenylyl sulfate + Orthophosphate (R00508, EC 3.1.3.7). Catalysed by bifunctional oligoribonuclease and PAP phosphatase NrnA: LAF_0519.
- O-Succinyl-L-homoserine + Hydrogen sulfide => Succinate + L-Homocysteine. O-Succinyl-L-homoserine + Hydrogen sulfide <=> L-Homocysteine + Succinate (R01288, EC 2.5.1.48). Catalysed by cystathionine gamma-synthase: LAF_0815.
- L-Homoserine => O-Succinyl-L-homoserine. Succinyl-CoA + L-Homoserine <=> CoA + O-Succinyl-L-homoserine (R01777, EC 2.3.1.46). Catalysed by homoserine O-succinyltransferase/O-acetyltransferase: LAF_0826.

## Modules complete in this genome
- Cysteine biosynthesis, serine => cysteine (M00021)
